purine deoxyribonucleosides degradation I in an organism or community that the file does not name
Subsystem of CC (cumbof/muODE), a genome-scale metabolic model of an organism or community that the file does not name. It holds 13 reactions and 2 genes.

1. Adenosine aminohydrolase (rxn01137_c0), EC 3.5.4.4
   H2O + H+ + Adenosine -> NH3 + Inosine  (cytosol)
   Genes: CP102277_1_2284

2. inosine:phosphate alpha-D-ribosyltransferase (rxn01358_c0), EC 2.4.2.1
   Phosphate + Inosine <-> Ribose 1-phosphate + HYXN  (cytosol)
   Genes: CP102277_1_2283

3. Deoxyinosine:orthophosphate ribosyltransferase (rxn01985_c0), EC 2.4.2.1
   Phosphate + Deoxyinosine <-> HYXN + deoxyribose-1-phosphate  (cytosol)
   Genes: CP102277_1_2283

4. Deoxyguanosine:orthophosphate ribosyltransferase (rxn01446_c0), EC 2.4.2.1
   Phosphate + Deoxyguanosine <-> Guanine + deoxyribose-1-phosphate  (cytosol)
   Genes: CP102277_1_2283

5. guanosine:phosphate alpha-D-ribosyltransferase (rxn01548_c0), EC 2.4.2.1
   Phosphate + Guanosine <-> Ribose 1-phosphate + Guanine  (cytosol)
   Genes: CP102277_1_2283

6. Adenosine:phosphate alpha-D-ribosyltransferase (rxn01138_c0), EC 2.4.2.1
   Phosphate + Adenosine <-> Adenine + Ribose 1-phosphate  (cytosol)
   Genes: CP102277_1_2283

7. Deoxyadenosine:orthophosphate ribosyltransferase (rxn01859_c0), EC 2.4.2.1
   Phosphate + Deoxyadenosine <-> Adenine + deoxyribose-1-phosphate  (cytosol)
   Genes: CP102277_1_2283

8. deoxyuridine:orthophosphate 2-deoxy-D-ribosyltransferase (rxn01799_c0), EC 2.4.2.1
   Phosphate + Deoxyuridine <-> Uracil + deoxyribose-1-phosphate  (cytosol)
   Genes: CP102277_1_2283

9. purine-nucleoside:phosphate ribosyltransferase (rxn01684_c0), EC 2.4.2.1
   Phosphate + Nebularine <-> Ribose 1-phosphate + Purine  (cytosol)
   Genes: CP102277_1_2283

10. N-Ribosylnicotinamide:orthophosphate ribosyltransferase (rxn01646_c0), EC 2.4.2.1
   Phosphate + N-Ribosylnicotinamide -> H+ + Ribose 1-phosphate + Nicotinamide  (cytosol)
   Genes: CP102277_1_2283

11. Nicotinate D-ribonucleoside:orthophosphate ribosyltransferase (rxn01647_c0), EC 2.4.2.1
   Phosphate + Nicotinate D-ribonucleoside -> H+ + Ribose 1-phosphate + Niacin  (cytosol)
   Genes: CP102277_1_2283

12. Xanthosine:orthophosphate ribosyltransferase (rxn01649_c0), EC 2.4.2.1
   Phosphate + Xanthosine -> Ribose 1-phosphate + XAN  (cytosol)
   Genes: CP102277_1_2283

13. Deoxyadenosine aminohydrolase (rxn01858_c0), EC 3.5.4.4
   H2O + H+ + Deoxyadenosine -> NH3 + Deoxyinosine  (cytosol)
   Genes: CP102277_1_2284

Genes: CP102277_1_2284, CP102277_1_2283